akk_GCF_023516715.1 (Zhangjyfree/fast-mic-manuscript): TCA cycle VIII (Chlamydia)
Organism: an organism or community that the file does not name
19 reactions and 11 genes.

- NAD + L-Malate <-> H+ + NADH + Oxaloacetate in the cytosol. (S)-malate:NAD+ oxidoreductase (EC 1.1.1.37), encoded by NZ_JAMGSI010000001_1_195.
- 2-Oxoglutarate + L-Aspartate <-> Oxaloacetate + L-Glutamate in the cytosol. L-Aspartate:2-oxoglutarate aminotransferase (EC 2.6.1.1, 2.6.1.57, 2.6.1.27), encoded by NZ_JAMGSI010000001_1_1162 or NZ_JAMGSI010000001_1_394 or NZ_JAMGSI010000001_1_607.
- 2-Oxoglutarate + L-Phenylalanine <-> L-Glutamate + Phenylpyruvate in the cytosol. L-Phenylalanine:2-oxoglutarate aminotransferase (EC 2.6.1.1, 2.6.1.57, 2.6.1.27), encoded by NZ_JAMGSI010000001_1_1162 or NZ_JAMGSI010000001_1_394 or NZ_JAMGSI010000001_1_607.
- 2-Oxoglutarate + L-Tyrosine <-> L-Glutamate + p-hydroxyphenylpyruvate in the cytosol. L-Tyrosine:2-oxoglutarate aminotransferase (EC 2.6.1.1, 2.6.1.57, 2.6.1.27), encoded by NZ_JAMGSI010000001_1_1162 or NZ_JAMGSI010000001_1_394 or NZ_JAMGSI010000001_1_607.
- 2-Oxoglutarate + L-Cysteine <-> L-Glutamate + Mercaptopyruvate in the cytosol. L-Cysteine:2-oxoglutarate aminotransferase (EC 2.6.1.1, 2.6.1.57, 2.6.1.27), encoded by NZ_JAMGSI010000001_1_1162 or NZ_JAMGSI010000001_1_394 or NZ_JAMGSI010000001_1_607.
- 2-Oxoglutarate + L-Cysteate <-> L-Glutamate + 3-Sulfopyruvate in the cytosol. L-Cysteate:2-oxoglutarate aminotransferase (EC 2.6.1.1, 2.6.1.57, 2.6.1.27), encoded by NZ_JAMGSI010000001_1_1162 or NZ_JAMGSI010000001_1_394 or NZ_JAMGSI010000001_1_607.
- 2-Oxoglutarate + 3-Sulfinoalanine <-> L-Glutamate + 3-Sulfinopyruvate in the cytosol. 3-Sulfino-L-alanine:2-oxoglutarate aminotransferase (EC 2.6.1.1, 2.6.1.57, 2.6.1.27), encoded by NZ_JAMGSI010000001_1_1162 or NZ_JAMGSI010000001_1_394 or NZ_JAMGSI010000001_1_607.
- 2-Oxoglutarate + (2S,4R)-2-amino-4-hydroxypentanedioate <-> L-Glutamate + (2R)-2-hydroxy-4-oxopentanedioate in the cytosol. L-erythro-4-Hydroxyglutamate:2-oxoglutarate aminotransferase (EC 2.6.1.1, 2.6.1.57, 2.6.1.27), encoded by NZ_JAMGSI010000001_1_1162 or NZ_JAMGSI010000001_1_394 or NZ_JAMGSI010000001_1_607.
- L-Malate <-> H2O + Fumarate in the cytosol. (S)-malate hydro-lyase (fumarate-forming) (EC 4.2.1.2), encoded by NZ_JAMGSI010000001_1_1168.
- Fumarate + Menaquinol 8 -> Succinate + Menaquinone 8 in the cytosol. fumarate reductase (EC 1.3.5.1), encoded by NZ_JAMGSI010000002_1_191.
- ATP + CoA + Succinate <-> Phosphate + ADP + Succinyl-CoA in the cytosol. Succinate:CoA ligase (ADP-forming) (EC 6.2.1.5), encoded by NZ_JAMGSI010000001_1_550 and NZ_JAMGSI010000001_1_551.
- Succinate + Ubiquinone-8 -> Fumarate + Ubiquinol-8 in the cytosol. fumarate reductase complex (i.e. FRD, involved in anaerobic respiration, repressed in aerobic respiration) (EC 1.3.5.1), encoded by NZ_JAMGSI010000002_1_191.
- Fumarate + 2-Demethylmenaquinol 8 -> Succinate + 2-Demethylmenaquinone 8 in the cytosol. fumarate reductase (EC 1.3.5.1), encoded by NZ_JAMGSI010000002_1_191.
- Succinate + Ubiquinone-6 -> Fumarate + Ubiquinol-6 in the cytosol. Succinic dehydrogenase (EC 1.3.5.1), encoded by NZ_JAMGSI010000002_1_191.
- Fumarate + Menaquinol6 -> Succinate + Menaquinone6 in the cytosol. fumarate reductase (EC 1.3.5.1), encoded by NZ_JAMGSI010000002_1_191.
- Fumarate [cytosol] + mql7 [extracellular space] <-> Succinate [cytosol] + Menaquinone 7 [extracellular space]. succinate dehydrogenase (menaquinol 7:0 proton) (EC 1.3.5.1), encoded by NZ_JAMGSI010000002_1_191.
- Fumarate [cytosol] + methymenaquinol 7 [extracellular space] -> Succinate [cytosol] + methylmenaquinone 7 [extracellular space]. succinate dehydrogenase (methylmenaquinol 7: 0proton) (EC 1.3.5.1), encoded by NZ_JAMGSI010000002_1_191.
- H+ + ATP + CoA + Itaconate <-> Phosphate + ADP + Itaconyl-CoA in the cytosol. Itaconate:CoA ligase (ADP-forming) (EC 6.2.1.5), encoded by NZ_JAMGSI010000001_1_550 and NZ_JAMGSI010000001_1_551.
- NAD + CoA + 2-Oxoglutarate -> CO2 + NADH + Succinyl-CoA in the cytosol. 2-Oxoglutarate dehydrogenase complex (EC 1.2.4.2), encoded by NZ_JAMGSI010000001_1_507 or NZ_JAMGSI010000001_1_510 or NZ_JAMGSI010000001_1_511.

Genes: NZ_JAMGSI010000001_1_195, NZ_JAMGSI010000001_1_1162, NZ_JAMGSI010000001_1_394, NZ_JAMGSI010000001_1_607, NZ_JAMGSI010000001_1_550, NZ_JAMGSI010000001_1_551, NZ_JAMGSI010000001_1_1168, NZ_JAMGSI010000001_1_507, NZ_JAMGSI010000001_1_510, NZ_JAMGSI010000001_1_511, NZ_JAMGSI010000002_1_191